De Novo Triacylglycerol Biosynthesis TG(22:4(7Z,10Z,13Z,16Z)/18:1(11Z)/20:5(5Z,8Z,11Z,14Z,17Z)) (SMP0025296, PW026171)

Organism: Homo sapiens
Category: Metabolic

Description:
A triglyceride (TG, triacylglycerol, TAG, or triacylglyceride) is an ester derived from glycerol and three fatty acids. Triglycerides are the main constituents of body fat in humans and other animals, as well as vegetable fat. They are also present in the blood to enable the bidirectional transference of adipose fat and blood glucose from the liver, and are a major component of human skin oils. (Wikipedia) De novo biosynthesis of triglycerides is also known as the phosphatidic acid pathway, and it is mainly associated with the liver and adipose tissue. All membrane-localized enzymes are coloured dark green in the image. First, dihydroxyacetone phosphate (or glycerone phosphate) from glycolysis is used by the cytosolic enzyme glycerol-3-phosphate dehydrogenase [NAD(+)] to synthesize sn-glycerol 3-phosphate. Second, the mitochondrial outer membrane enzyme glycerol-3-phosphate acyltransferase esterifies an acyl-group to the sn-1 position of sn-glycerol 3-phosphate to form 1-acyl-sn-glycerol 3-phosphate (lysophosphatidic acid or LPA). The next three steps are localized to the endoplasmic reticulum membrane. The enzyme 1-acyl-sn-glycerol-3-phosphate acyltransferase converts LPA into phosphatidic acid (1,2-diacyl-sn-glycerol 3-phosphate) by esterifying an acyl-group to the sn-2 position of the glycerol backbone. Next, magnesium-dependent phosphatidate phosphatase catalyzes the conversion of phosphatidic acid into diacylglycerol. Last, the enzyme diacylglycerol O-acyltransferase synthesizes triacylglycerol from diacylglycerol and a fatty acyl-CoA.

Steps:
1. NADH + Dihydroxyacetone phosphate + Hydrogen Ion => NAD + Glycerol 3-phosphate; catalysed by Glycerol-3-phosphate dehydrogenase [NAD(+)], cytoplasmic (GPD1)
2. Glycerol 3-phosphate + Adrenoyl-CoA => Coenzyme A + LPA(22:4(7Z,10Z,13Z,16Z)/0:0); catalysed by Glycerol-3-phosphate acyltransferase 1, mitochondrial (GPAM)
3. LPA(22:4(7Z,10Z,13Z,16Z)/0:0) + cis-Vaccenoyl-CoA => Coenzyme A + PA(22:4(7Z,10Z,13Z,16Z)/18:1(11Z)); catalysed by 1-acyl-sn-glycerol-3-phosphate acyltransferase alpha (AGPAT1)
4. Water + PA(22:4(7Z,10Z,13Z,16Z)/18:1(11Z)) => DG(22:4(7Z,10Z,13Z,16Z)/18:1(11Z)/0:0) + Phosphate; catalysed by Phosphatidate phosphatase LPIN1 (LPIN1)
5. Eicosapentaenoyl-CoA + DG(22:4(7Z,10Z,13Z,16Z)/18:1(11Z)/0:0) => Coenzyme A + TG(22:4(7Z,10Z,13Z,16Z)/18:1(11Z)/20:5(5Z,8Z,11Z,14Z,17Z)); catalysed by Diacylglycerol O-acyltransferase 1 (DGAT1)

Linked pathways:
Glycolysis via Dihydroxyacetone phosphate

Proteins:
Glycerol-3-phosphate acyltransferase 1, mitochondrial (GPAM, Q9HCL2); Glycerol-3-phosphate dehydrogenase [NAD(+)], cytoplasmic (GPD1, P21695); 1-acyl-sn-glycerol-3-phosphate acyltransferase alpha (AGPAT1, Q99943); Diacylglycerol O-acyltransferase 1 (DGAT1, O75907); Phosphatidate phosphatase LPIN1 (LPIN1, Q14693)

Metabolites:
Adrenoyl-CoA; Coenzyme A; DG(22:4(7Z,10Z,13Z,16Z)/18:1(11Z)/0:0); Dihydroxyacetone phosphate; Eicosapentaenoyl-CoA; Glycerol 3-phosphate; Hydrogen Ion; LPA(22:4(7Z,10Z,13Z,16Z)/0:0); NAD; NADH; PA(22:4(7Z,10Z,13Z,16Z)/18:1(11Z)); Phosphate; TG(22:4(7Z,10Z,13Z,16Z)/18:1(11Z)/20:5(5Z,8Z,11Z,14Z,17Z)); Water; cis-Vaccenoyl-CoA

References:
PMID 18238778, PMID 21873652, PMID 16214399, PMID 8944226, PMID 24549054, PMID 7772607, PMID 14702039, PMID 17974005